One subsystem of EMBL GEMs Butyrivibrio proteoclasticus B316, a genome-scale metabolic model of Butyrivibrio proteoclasticus B316: 5 reactions and 4 genes.
The model file names no subsystems; reactions are grouped by the subsystem or pathway that their identifiers have in BiGG, VMH, KEGG or MetaCyc, so a group may be only a fragment of its pathway.

reaction | equation | compartment | EC | gene rule | PMID
Alpha amylase | Starch -> Dextrin | extracellular space | 3.2.1.1 | WP_013280483.1 | -
Alpha N arabinofuranosidase | 3 H2O + Alpha L Arabinan -> 3 L-Arabinose | extracellular space | - | WP_013279428.1 or WP_085954367.1 | -
Maltodextrin glucosidase  dextrin | 2 H2O + Dextrin -> 2 D-Glucose | cytosol | - | WP_042257252.1 | -
D sorbitol dehydrogenase | FAD + D-Sorbitol <-> FADH2 + L Sorbose | cytosol | 1.1.99.21 | - | -
Succinate dehydrogenase | FADH2 [cytosol] + 2 H+ [extracellular space] + Menaquinone 7 [cytosol] -> FAD [cytosol] + 2 H+ [cytosol] + Menaquinol 7 [cytosol] | several | - | - | -

Genes: WP_013280483.1, WP_013279428.1, WP_085954367.1, WP_042257252.1

Subsystem: Carbohydrates and related molecules